Opt83332_1_SEED_model, Mycobacterium Tuberculosis H37Rv (wbryant/incognito): Fatty acid elongation
Organism: Mycobacterium tuberculosis H37Rv
18 reactions and 12 genes.
The model file names no subsystems; reactions are grouped by the subsystem or pathway that their identifiers have in BiGG, VMH, KEGG or MetaCyc, so a group may be only a fragment of its pathway.

1. Octanoyl-CoA:acetyl-CoA C-acyltransferase, EC 2.3.1.16
   Octanoyl-CoA + Acetyl-CoA ⇌ 3-Oxodecanoyl-CoA + CoA  (cytosol)
   Genes: fadA3 [Rv1074c] or fadA4 [Rv1323] or fadA2 [Rv0243] or Rv0859

2. (S)-Hydroxydecanoyl-CoA:NAD+ oxidoreductase, EC 1.1.1.35
   (S)-Hydroxydecanoyl-CoA + NAD ⇌ H+ + NADH + 3-Oxodecanoyl-CoA  (cytosol)
   Genes: fadB2 [Rv0468] or fadB [Rv0860]

3. (S)-3-Hydroxydodecanoyl-CoA hydro-lyase, EC 4.2.1.74
   (S)-3-Hydroxydodecanoyl-CoA ⇌ (2E)-Dodecenoyl-CoA + H2O  (cytosol)
   Genes: (echA11 [Rv1141c] and echA10 [Rv1142c]) or echA14 [Rv2486] or echA15 [Rv2679] or echA17 [Rv3039c] or echA19 [Rv3516]

4. (S)-Hydroxyoctanoyl-CoA:NAD+ oxidoreductase, EC 1.1.1.35
   (S)-Hydroxyoctanoyl-CoA + NAD ⇌ H+ + NADH + 3-Oxooctanoyl-CoA  (cytosol)
   Genes: fadB2 [Rv0468] or fadB [Rv0860]

5. Hexanoyl-CoA:acetyl-CoA C-acyltransferase, EC 2.3.1.16
   Hexanoyl-CoA + Acetyl-CoA ⇌ 3-Oxooctanoyl-CoA + CoA  (cytosol)
   Genes: fadA3 [Rv1074c] or fadA4 [Rv1323] or fadA2 [Rv0243] or Rv0859

6. Lauroyl-CoA:acetyl-CoA C-acyltransferase, EC 2.3.1.16
   Lauroyl-CoA + Acetyl-CoA ⇌ CoA + 3-Oxotetradecanoyl-CoA  (cytosol)
   Genes: fadA3 [Rv1074c] or fadA4 [Rv1323] or fadA2 [Rv0243] or Rv0859

7. (S)-3-Hydroxytetradecanoyl-CoA:NAD+ oxidoreductase, EC 1.1.1.35
   NAD + (S)-3-Hydroxytetradecanoyl-CoA ⇌ H+ + NADH + 3-Oxotetradecanoyl-CoA  (cytosol)
   Genes: fadB2 [Rv0468] or fadB [Rv0860]

8. Decanoyl-CoA:acetyl-CoA C-acyltransferase, EC 2.3.1.16
   Decanoyl-CoA + Acetyl-CoA ⇌ 3-Oxododecanoyl-CoA + CoA  (cytosol)
   Genes: fadA3 [Rv1074c] or fadA4 [Rv1323] or fadA2 [Rv0243] or Rv0859

9. (S)-3-Hydroxydodecanoyl-CoA:NAD+ oxidoreductase, EC 1.1.1.35
   (S)-3-Hydroxydodecanoyl-CoA + NAD ⇌ H+ + NADH + 3-Oxododecanoyl-CoA  (cytosol)
   Genes: fadB2 [Rv0468] or fadB [Rv0860]

10. (S)-3-Hydroxyhexadecanoyl-CoA:NAD+ oxidoreductase, EC 1.1.1.35
   NAD + (S)-3-Hydroxyhexadecanoyl-CoA ⇌ H+ + 3-Oxopalmitoyl-CoA + NADH  (cytosol)
   Genes: fadB2 [Rv0468] or fadB [Rv0860]

11. myristoyl-CoA:acetylCoA C-myristoyltransferase, EC 2.3.1.16
   Myristoyl-CoA + Acetyl-CoA ⇌ 3-Oxopalmitoyl-CoA + CoA  (cytosol)
   Genes: fadA3 [Rv1074c] or fadA4 [Rv1323] or fadA2 [Rv0243] or Rv0859

12. (S)-3-Hydroxyhexadecanoyl-CoA hydro-lyase, EC 4.2.1.74
   (S)-3-Hydroxyhexadecanoyl-CoA ⇌ (2E)-Hexadecenoyl-CoA + H2O  (cytosol)
   Genes: (echA11 [Rv1141c] and echA10 [Rv1142c]) or echA14 [Rv2486] or echA15 [Rv2679] or echA17 [Rv3039c] or echA19 [Rv3516]

13. Acetyl-CoA:acetyl-CoA C-acetyltransferase, EC 2.3.1.16
   Butyryl-CoA + Acetyl-CoA ⇌ CoA + 3-Oxohexanoyl-CoA  (cytosol)
   Genes: fadA3 [Rv1074c] or fadA4 [Rv1323] or fadA2 [Rv0243] or Rv0859

14. (S)-Hydroxyhexanoyl-CoA:NAD+ oxidoreductase, EC 1.1.1.35
   NAD + (S)-Hydroxyhexanoyl-CoA ⇌ H+ + NADH + 3-Oxohexanoyl-CoA  (cytosol)
   Genes: fadB2 [Rv0468] or fadB [Rv0860]

15. (S)-3-Hydroxytetradecanoyl-CoA hydro-lyase, EC 4.2.1.74
   (S)-3-Hydroxytetradecanoyl-CoA ⇌ H2O + (2E)-Tetradecenoyl-CoA  (cytosol)
   Genes: (echA11 [Rv1141c] and echA10 [Rv1142c]) or echA14 [Rv2486] or echA15 [Rv2679] or echA17 [Rv3039c] or echA19 [Rv3516]

16. (S)-Hydroxyoctanoyl-CoA hydro-lyase, EC 4.2.1.74
   (S)-Hydroxyoctanoyl-CoA ⇌ H2O + (2E)-Octenoyl-CoA  (cytosol)
   Genes: (echA11 [Rv1141c] and echA10 [Rv1142c]) or echA14 [Rv2486] or echA15 [Rv2679] or echA17 [Rv3039c] or echA19 [Rv3516]

17. (S)-Hydroxydecanoyl-CoA hydro-lyase, EC 4.2.1.74
   (S)-Hydroxydecanoyl-CoA ⇌ H2O + (2E)-Decenoyl-CoA  (cytosol)
   Genes: (echA11 [Rv1141c] and echA10 [Rv1142c]) or echA14 [Rv2486] or echA15 [Rv2679] or echA17 [Rv3039c] or echA19 [Rv3516]

18. (S)-Hydroxyhexanoyl-CoA hydro-lyase, EC 4.2.1.74
   (S)-Hydroxyhexanoyl-CoA ⇌ H2O + (2E)-Hexenoyl-CoA  (cytosol)
   Genes: (echA11 [Rv1141c] and echA10 [Rv1142c]) or echA14 [Rv2486] or echA15 [Rv2679] or echA17 [Rv3039c] or echA19 [Rv3516]